Ribonucleotide Reduction in an organism or community that the file does not name
Subsystem of 2016_06_23_gapped_meoh_producing (austinmprince/SystemsBio), a genome-scale metabolic model of an organism or community that the file does not name. It holds 4 reactions and 1 gene.

- trdrd + ATP → trdox + H2O + dATP in the cytosol. Ribonucleotide reductase: ATP (EC 1.17.4.2), encoded by MMP0227.
- trdrd + UTP → trdox + H2O + dUTP in the cytosol. Ribonucleotide reductase: UTP (EC 1.17.4.2), encoded by MMP0227.
- trdrd + GTP → trdox + H2O + dGTP in the cytosol. Ribonucleotide reductase: GTP (EC 1.17.4.2), encoded by MMP0227.
- trdrd + CTP → trdox + H2O + dCTP in the cytosol. Ribonucleotide reductase: CTP (EC 1.17.4.2), encoded by MMP0227.